Brevundimonas-naejangsanensis (paromita98/RECONSTRUCTION-OF-GENOME-SCALE-METABOLIC-MODEL): purine deoxyribonucleosides degradation II
Organism: Brevundimonas naejangsanensis
13 reactions.

- H2O + H+ + Adenosine => NH3 + Inosine in the cytosol. Adenosine aminohydrolase (EC 3.5.4.4), no gene assigned. KEGG R01560; MetaNetX MNXR95432.
- Phosphate + Inosine <=> Ribose 1-phosphate + HYXN in the cytosol. inosine:phosphate alpha-D-ribosyltransferase (EC 2.4.2.1), no gene assigned. KEGG R01863; MetaNetX MNXR103347.
- Phosphate + Deoxyinosine <=> HYXN + deoxyribose-1-phosphate in the cytosol. Deoxyinosine:orthophosphate ribosyltransferase (EC 2.4.2.1), no gene assigned. KEGG R02748; MetaNetX MNXR103348.
- Phosphate + Deoxyguanosine <=> Guanine + deoxyribose-1-phosphate in the cytosol. Deoxyguanosine:orthophosphate ribosyltransferase (EC 2.4.2.1), no gene assigned. KEGG R01969; MetaNetX MNXR103346.
- Phosphate + Guanosine <=> Ribose 1-phosphate + Guanine in the cytosol. guanosine:phosphate alpha-D-ribosyltransferase (EC 2.4.2.1), no gene assigned. KEGG R02147; MetaNetX MNXR103345.
- Phosphate + Adenosine <=> Adenine + Ribose 1-phosphate in the cytosol. Adenosine:phosphate alpha-D-ribosyltransferase (EC 2.4.2.1), no gene assigned. KEGG R01561; MetaNetX MNXR103343.
- Phosphate + Deoxyadenosine <=> Adenine + deoxyribose-1-phosphate in the cytosol. Deoxyadenosine:orthophosphate ribosyltransferase (EC 2.4.2.1), no gene assigned. KEGG R02557; MetaNetX MNXR103344.
- Phosphate + Deoxyuridine <=> Uracil + deoxyribose-1-phosphate in the cytosol. deoxyuridine:orthophosphate 2-deoxy-D-ribosyltransferase (EC 2.4.2.1), no gene assigned. KEGG R02484; MetaNetX MNXR97818.
- Phosphate + Nebularine <=> Ribose 1-phosphate + Purine in the cytosol. purine-nucleoside:phosphate ribosyltransferase (EC 2.4.2.1), no gene assigned. KEGG R08368; MetaNetX MNXR103350.
- Phosphate + N-Ribosylnicotinamide => H+ + Nicotinamide + Ribose 1-phosphate in the cytosol. N-Ribosylnicotinamide:orthophosphate ribosyltransferase (EC 2.4.2.1), no gene assigned. KEGG R02294; MetaNetX MNXR103048.
- Phosphate + Nicotinate D-ribonucleoside => H+ + Ribose 1-phosphate + Niacin in the cytosol. Nicotinate D-ribonucleoside:orthophosphate ribosyltransferase (EC 2.4.2.1), no gene assigned. KEGG R02295; MetaNetX MNXR102011.
- Phosphate + Xanthosine => Ribose 1-phosphate + XAN in the cytosol. Xanthosine:orthophosphate ribosyltransferase (EC 2.4.2.1), no gene assigned. KEGG R02297; MetaNetX MNXR103349.
- H2O + H+ + Deoxyadenosine => NH3 + Deoxyinosine in the cytosol. Deoxyadenosine aminohydrolase (EC 3.5.4.4), no gene assigned. KEGG R02556; MetaNetX MNXR97076.